Lactobacillus helveticus strain LMG 22464 (Tjmoutinho/Lactobacillus): Geraniol degradation
Organism: Lactobacillus helveticus
3 reactions and 2 genes.
The model file names no subsystems; reactions are grouped by the subsystem or pathway that their identifiers have in BiGG, VMH, KEGG or MetaCyc, so a group may be only a fragment of its pathway.

reaction | equation | compartment | EC | gene rule | PMID
rxn07875_c: rxn07875 | H2O + NAD + Geranial <=> NADH + 2 H+ + Geranic acid | cytosol | 1.2.1.-, 1.2.1.86 | 1587__SBML_DOT SBML_DOT__peg_._864 | -
rxn07876_c: rxn07876 | H2O + NAD + (R)-(+)-Citronellal <=> NADH + 2 H+ + Citronellate | cytosol | 1.2.1.- | 1587__SBML_DOT SBML_DOT__peg_._864 | -
rxn07885_c: rxn07885 | H2O + NAD + (S)-(-)-Citronellal <=> NADH + 2 H+ + Citronellate | cytosol | 1.2.1.- | 1587__SBML_DOT SBML_DOT__peg_._864 | -